Pathway: Nucleotide excision repair - Limosilactobacillus reuteri TD1
KEGG pathway lrr03420
Organism: Limosilactobacillus reuteri TD1 (Prokaryotes > Bacteria > Bacilli > Limosilactobacillus)
Derived from the reference map by orthology, which does not show that the pathway is active here.
Class: Genetic Information Processing > Replication and repair

## Genes
* N134_01350: transcription-repair coupling factor [K03723; EC 5.6.2.4]
* uvrA (N134_02005): excinuclease ABC subunit A [K03701]
* N134_05180: excinuclease ABC subunit A [K03701]
* N134_02000: excinuclease ABC subunit B [K03702]
* N134_03605: excinuclease ABC subunit C [K03703]
* N134_01045: ATP-dependent DNA helicase [K03657; EC 5.6.2.4]
* N134_07945: ATP-dependent DNA helicase PcrA [K03657; EC 5.6.2.4]
* N134_08940: ATP-dependent DNA helicase [K03657; EC 5.6.2.4]
* N134_06975: DNA polymerase I [K02335; EC 2.7.7.7]
* N134_07940: DNA ligase LigA [K01972; EC 6.5.1.2]
